Path2Models BMID000000140363: Biotin metabolism
Organism: Lactobacillus sakei subsp. sakei (strain 23K)
10 reactions and 9 genes.
The model assigns no subsystems; reactions are grouped by the KEGG pathway of their KEGG reaction, so a group may be only a fragment of its pathway. Arrows are two-way because the pipeline did not curate directions.

1. Biotinyl-5'-AMP:apo-[carboxylase] ligase (AMP-forming), EC 6.3.4.10, 6.3.4.11, 6.3.4.15, 6.3.4.9
   H(+) + AMP + Holo-[carboxylase] <-> biotinyl-5'-AMP + Apo-[carboxylase]  (intracellular)
   Genes: LSA0824 or LSA1233

2. biotin:CoA ligase (AMP-forming), EC 6.2.1.11, 6.3.4.10, 6.3.4.11, 6.3.4.15, 6.3.4.9
   H(+) + ATP + biotin <-> diphosphate(3-) + biotinyl-5'-AMP  (intracellular)
   Genes: LSA0824 or LSA1233

3. 3-hydroxyglutaryl-[acp]-methyl-ester:NADP+ oxidoreductase, EC 1.1.1.100
   H(+) + NADPH + 3-Ketoglutaryl-[acp] methyl ester <-> NADP(+) + 3-Hydroxyglutaryl-[acp] methyl ester  (intracellular)
   Genes: LSA0454 or LSA0484 or LSA0816

4. 3-hydroxyglutaryl-[acp]-methyl-ester hydro-lyase, EC 4.2.1.59
   H2O + Enoylglutaryl-[acp] methyl ester <-> 3-Hydroxyglutaryl-[acp] methyl ester  (intracellular)
   Genes: LSA0812 or LSA0819

5. glutaryl-[acp]-methyl-ester:NADP+ oxidoreductase, EC 1.3.1.10
   H(+) + NADPH + Enoylglutaryl-[acp] methyl ester <-> NADP(+) + Glutaryl-[acp] methyl ester  (intracellular)
   Genes: LSA0823

6. glutaryl-[acp]-methyl-ester:malonyl-[acyl-carrier protein] C-acyltransferase (decarboxylating), EC 2.3.1.179, 2.3.1.41
   CO(2) + holo-[acyl-carrier protein] + 3-Ketopimeloyl-[acp] methyl ester <-> carboxyacetyl-[acyl-carrier protein] + Glutaryl-[acp] methyl ester  (intracellular)
   Genes: LSA0817

7. malonyl-[acyl-carrier protein]-methyl-ester:malonyl-[acyl-carrier protein] C-acyltransferase, EC 2.3.1.179, 2.3.1.41
   CO(2) + holo-[acyl-carrier protein] + 3-Ketoglutaryl-[acp] methyl ester <-> carboxyacetyl-[acyl-carrier protein] + Malonyl-[acp] methyl ester  (intracellular)
   Genes: LSA0817

8. 3-hydroxypimeloyl-[acp]-methyl-ester:NADP+ oxidoreductase, EC 1.1.1.100
   H(+) + NADPH + 3-Ketopimeloyl-[acp] methyl ester <-> NADP(+) + 3-Hydroxypimeloyl-[acp] methyl ester  (intracellular)
   Genes: LSA0454 or LSA0484 or LSA0816

9. 3-hydroxypimeloyl-[acp]-methyl-ester hydro-lyase, EC 4.2.1.59
   H2O + Enoylpimeloyl-[acp] methyl ester <-> 3-Hydroxypimeloyl-[acp] methyl ester  (intracellular)
   Genes: LSA0812 or LSA0819

10. pimelyl-[acyl-carrier protein]-methyl-ester:NADP+ oxidoreductase, EC 1.3.1.10
   H(+) + NADPH + Enoylpimeloyl-[acp] methyl ester <-> Pimelyl-[acyl-carrier protein] methyl ester + NADP(+)  (intracellular)
   Genes: LSA0823

Genes: LSA0824, LSA1233, LSA0454, LSA0484, LSA0816, LSA0812, LSA0819, LSA0823, LSA0817